Pathway: Folate biosynthesis - Idiomarina sp. PL1-037
KEGG pathway idp00790
Organism: Idiomarina sp. PL1-037 (Prokaryotes > Bacteria > other Gammaproteobacteria > Idiomarina)
Genes are placed on KEGG's reference pathway by orthology. The organism may not use every step.
Class: Metabolism > Metabolism of cofactors and vitamins

## Tetrahydrofolate biosynthesis, GTP => THF (module M00126, complete in this genome)
1) GTP => Formamidopyrimidine nucleoside triphosphate. GTP + H2O <=> Formamidopyrimidine nucleoside triphosphate (R00428, EC 3.5.4.16). Catalysed by GTP cyclohydrolase IB: folE2 (U0358_02560).
2) Formamidopyrimidine nucleoside triphosphate => 2,5-Diaminopyrimidine nucleoside triphosphate. Formamidopyrimidine nucleoside triphosphate + H2O <=> 2,5-Diaminopyrimidine nucleoside triphosphate + Formate (R05046, EC 3.5.4.16). Catalysed by GTP cyclohydrolase IB: folE2.
3) 2,5-Diaminopyrimidine nucleoside triphosphate <=> 2,5-Diamino-6-(5'-triphosphoryl-3',4'-trihydroxy-2'-oxopentyl)-amino-4-oxopyrimidine (R05048, EC 3.5.4.16). Catalysed by GTP cyclohydrolase IB: folE2.
4) 2,5-Diamino-6-(5'-triphosphoryl-3',4'-trihydroxy-2'-oxopentyl)-amino-4-oxopyrimidine => 7,8-Dihydroneopterin 3'-triphosphate. 7,8-Dihydroneopterin 3'-triphosphate + H2O <=> 2,5-Diamino-6-(5'-triphosphoryl-3',4'-trihydroxy-2'-oxopentyl)-amino-4-oxopyrimidine (R04639, EC 3.5.4.16). Catalysed by GTP cyclohydrolase IB: folE2.
5) 7,8-Dihydroneopterin 3'-triphosphate => Dihydroneopterin phosphate. Reaction R04638. No gene is listed for this step.
6) Dihydroneopterin phosphate => 7,8-Dihydroneopterin. Reaction R04621. No gene is listed for this step.
- Alternative to steps 5-6: 7,8-Dihydroneopterin 3'-triphosphate => 7,8-Dihydroneopterin. 7,8-Dihydroneopterin 3'-triphosphate + 3 H2O <=> 7,8-Dihydroneopterin + 3 Orthophosphate (R04620, EC 3.1.3.1). Catalysed by alkaline phosphatase: U0358_08375, U0358_08380, U0358_10305; alkaline phosphatase D: U0358_09140, U0358_10110, U0358_11095.
7) 7,8-Dihydroneopterin => 6-(Hydroxymethyl)-7,8-dihydropterin. 7,8-Dihydroneopterin <=> Glycolaldehyde + 6-(Hydroxymethyl)-7,8-dihydropterin (R03504, EC 4.1.2.25). Catalysed by 7,8-dihydroneopterin aldolase/epimerase/oxygenase: folB (U0358_10090).
8) 6-(Hydroxymethyl)-7,8-dihydropterin => 6-Hydroxymethyl-7,8-dihydropterin diphosphate. ATP + 6-(Hydroxymethyl)-7,8-dihydropterin <=> AMP + 6-Hydroxymethyl-7,8-dihydropterin diphosphate (R03503, EC 2.7.6.3). Catalysed by 2-amino-4-hydroxy-6-hydroxymethyldihydropteridine diphosphokinase: folK (U0358_08060), folK (U0358_10085), folK (U0358_11580).
9) From the product of step 7: 6-(Hydroxymethyl)-7,8-dihydropterin => Dihydropteroate. 6-(Hydroxymethyl)-7,8-dihydropterin + 4-Aminobenzoate <=> Dihydropteroate + H2O (R03066, EC 2.5.1.15). Catalysed by dihydropteroate synthase: folP (U0358_05025).
10) From the product of step 8: 6-Hydroxymethyl-7,8-dihydropterin diphosphate => Dihydropteroate. 6-Hydroxymethyl-7,8-dihydropterin diphosphate + 4-Aminobenzoate <=> Diphosphate + Dihydropteroate (R03067, EC 2.5.1.15). Catalysed by dihydropteroate synthase: folP.
11) Dihydropteroate => Dihydrofolate. ATP + Dihydropteroate + L-Glutamate <=> ADP + Orthophosphate + Dihydrofolate (R02237, EC 6.3.2.12, 6.3.2.17). Catalysed by dihydrofolate synthase / folylpolyglutamate synthase: folC (U0358_04795).
12) Dihydrofolate <=> Tetrahydrofolate. Tetrahydrofolate + NAD+ <=> Dihydrofolate + NADH + H+ (R00936, EC 1.5.1.3). Catalysed by dihydrofolate reductase: folA (U0358_02505); dihydromonapterin reductase / dihydrofolate reductase: U0358_08065. Alternatively: Tetrahydrofolate + NADP+ <=> Dihydrofolate + NADPH + H+ (R00939, EC 1.5.1.3). Catalysed by dihydrofolate reductase: folA; dihydromonapterin reductase / dihydrofolate reductase: U0358_08065.

## PreQ1 biosynthesis, GTP => 7-Aminomethyl-7-deazaguanine (module M00988, partly present)
1) GTP => Formamidopyrimidine nucleoside triphosphate. Reaction R00428 (folE2), as in step 1 of module M00126.
2) Formamidopyrimidine nucleoside triphosphate => 2,5-Diaminopyrimidine nucleoside triphosphate. Reaction R05046 (folE2), as in step 2 of module M00126.
3) 2,5-Diaminopyrimidine nucleoside triphosphate => 2,5-Diamino-6-(5'-triphosphoryl-3',4'-trihydroxy-2'-oxopentyl)-amino-4-oxopyrimidine. Reaction R05048 (folE2), as in step 3 of module M00126.
4) 2,5-Diamino-6-(5'-triphosphoryl-3',4'-trihydroxy-2'-oxopentyl)-amino-4-oxopyrimidine => 7,8-Dihydroneopterin 3'-triphosphate. Reaction R04639 (folE2), as in step 4 of module M00126.
5) 7,8-Dihydroneopterin 3'-triphosphate => 6-Carboxy-5,6,7,8-tetrahydropterin. Reaction R09959. No gene is listed for this step.
6) 6-Carboxy-5,6,7,8-tetrahydropterin => 7-Carboxy-7-carbaguanine. 6-Carboxy-5,6,7,8-tetrahydropterin <=> 7-Carboxy-7-carbaguanine + Ammonia (R10002, EC 4.3.99.3). Catalysed by 7-carboxy-7-deazaguanine synthase: queE (U0358_05365).
7) 7-Carboxy-7-carbaguanine => 7-Cyano-7-carbaguanine. 2 ATP + Ammonia + 7-Carboxy-7-carbaguanine <=> 2 AMP + 2 Diphosphate + 7-Cyano-7-carbaguanine (R09978, EC 6.3.4.20). Catalysed by 7-cyano-7-deazaguanine synthase: queC (U0358_05360).
8) 7-Cyano-7-carbaguanine => 7-Aminomethyl-7-carbaguanine. 7-Aminomethyl-7-carbaguanine + 2 NADP+ <=> 7-Cyano-7-carbaguanine + 2 NADPH + 2 H+ (R07605, EC 1.7.1.13). Catalysed by 7-cyano-7-deazaguanine reductase: queF (U0358_05650).

## Further reactions
- GTP => 2,5-Diamino-6-(5-phospho-D-ribosylamino)pyrimidin-4(3H)-one. GTP + 4 H2O <=> Formate + 2,5-Diamino-6-(5-phospho-D-ribosylamino)pyrimidin-4(3H)-one + 2 Orthophosphate (R00425, EC 3.5.4.25). Catalysed by 3,4-dihydroxy 2-butanone 4-phosphate synthase / GTP cyclohydrolase II: ribBA (U0358_09565).
- 7,8-Dihydroneopterin => 7,8-Dihydroxanthopterin. 7,8-Dihydroneopterin + Oxygen <=> 7,8-Dihydroxanthopterin + Formate + Glycolaldehyde (R11037, EC 1.13.11.81). Catalysed by 7,8-dihydroneopterin aldolase/epimerase/oxygenase: folB.
- 7,8-Dihydroneopterin <=> 7,8-Dihydromonapterin (R11073, EC 5.1.99.8). Catalysed by 7,8-dihydroneopterin aldolase/epimerase/oxygenase: folB.
- 7,8-Dihydromonapterin => 5,6,7,8-Tetrahydromonapterin. 5,6,7,8-Tetrahydromonapterin + NADP+ <=> 7,8-Dihydromonapterin + NADPH + H+ (R11019, EC 1.5.1.50). Catalysed by dihydromonapterin reductase / dihydrofolate reductase: U0358_08065.
- Dihydrofolate <=> Folate. Dihydrofolate + NAD+ <=> Folate + NADH + H+ (R02235, EC 1.5.1.3). Catalysed by dihydrofolate reductase: folA.
- Folate => Tetrahydrofolate. Tetrahydrofolate + 2 NAD+ <=> Folate + 2 NADH + 2 H+ (R00937, EC 1.5.1.3). Catalysed by dihydrofolate reductase: folA.
- Tetrahydrofolate <=> THF-L-glutamate. ATP + Tetrahydrofolate + L-Glutamate <=> ADP + Orthophosphate + THF-L-glutamate (R00942, EC 6.3.2.17). Catalysed by dihydrofolate synthase / folylpolyglutamate synthase: folC.
- Folate => Tetrahydrofolate. Tetrahydrofolate + 2 NADP+ <=> Folate + 2 NADPH + 2 H+ (R00940, EC 1.5.1.3). Catalysed by dihydrofolate reductase: folA.
- Dihydrofolate <=> Folate. Dihydrofolate + NADP+ <=> Folate + NADPH + H+ (R02236, EC 1.5.1.3). Catalysed by dihydrofolate reductase: folA.
- Tetrahydrobiopterin => 4a-Hydroxytetrahydrobiopterin. L-Phenylalanine + Tetrahydrobiopterin + Oxygen <=> L-Tyrosine + 4a-Hydroxytetrahydrobiopterin (R07211, EC 1.14.16.1). Catalysed by phenylalanine-4-hydroxylase: phhA (U0358_06240).
- 4a-Hydroxytetrahydrobiopterin => Dihydrobiopterin. 4a-Hydroxytetrahydrobiopterin <=> Dihydrobiopterin + H2O (R04734, EC 4.2.1.96). Catalysed by 4a-hydroxytetrahydrobiopterin dehydratase: U0358_06245.
- 7,8-Dihydrobiopterin => Tetrahydrobiopterin. Tetrahydrobiopterin + NADP+ <=> 7,8-Dihydrobiopterin + NADPH + H+ (R11765, EC 1.5.1.3). Catalysed by dihydrofolate reductase: folA.
- Chorismate => 4-Amino-4-deoxychorismate. Chorismate + L-Glutamine <=> 4-Amino-4-deoxychorismate + L-Glutamate (R01716, EC 2.6.1.85). Catalysed by para-aminobenzoate synthetase component II: U0358_11960; para-aminobenzoate synthetase component I: pabB (U0358_08730).
- 4-Amino-4-deoxychorismate => 4-Aminobenzoate. 4-Amino-4-deoxychorismate <=> 4-Aminobenzoate + Pyruvate (R05553, EC 4.1.3.38). Catalysed by 4-amino-4-deoxychorismate lyase: pabC (U0358_07160).
- THF-polyglutamate <=> THF-polyglutamate. ATP + THF-polyglutamate(n) + L-Glutamate <=> ADP + Orthophosphate + THF-polyglutamate(n+1) (R04241, EC 6.3.2.17). Catalysed by dihydrofolate synthase / folylpolyglutamate synthase: folC.

## Modules complete in this genome
- Tetrahydrofolate biosynthesis, GTP => THF (M00126)
